# Fatty acid metabolism - Caproicibacterium amylolyticum
KEGG pathway caml01212
Organism: Caproicibacterium amylolyticum (Prokaryotes > Bacteria > Clostridia > Caproicibacterium)
Projected from a reference pathway through KEGG orthologs, so not all of it need apply to this organism.
Class: Pathway map

## Fatty acid biosynthesis, elongation (module M00083, complete in this genome)
(1) Acetyl-[acyl-carrier protein] + Malonyl-[acyl-carrier protein] => Acetoacetyl-[acp]. Acetyl-[acyl-carrier protein] + Malonyl-[acyl-carrier protein] <=> Acetoacetyl-[acp] + CO2 + Acyl-carrier protein (R04355, EC 2.3.1.179). Catalysed by 3-oxoacyl-[acyl-carrier-protein] synthase II: fabF (H6X83_07100).
(2) Acetoacetyl-[acp] => (3R)-3-Hydroxybutanoyl-[acyl-carrier protein]. (3R)-3-Hydroxybutanoyl-[acyl-carrier protein] + NADP+ <=> Acetoacetyl-[acp] + NADPH + H+ (R04533, EC 1.1.1.100). Catalysed by 3-oxoacyl-[acyl-carrier protein] reductase: fabG (H6X83_00635), fabG (H6X83_07105).
(3) (3R)-3-Hydroxybutanoyl-[acyl-carrier protein] => But-2-enoyl-[acyl-carrier protein]. (3R)-3-Hydroxybutanoyl-[acyl-carrier protein] <=> But-2-enoyl-[acyl-carrier protein] + H2O (R04428, EC 4.2.1.59). Catalysed by 3-hydroxyacyl-[acyl-carrier-protein] dehydratase: H6X83_07090.
(4) But-2-enoyl-[acyl-carrier protein] => Butyryl-[acp]. Butyryl-[acp] + NAD+ <=> But-2-enoyl-[acyl-carrier protein] + NADH + H+ (R04429, EC 1.3.1.9). Catalysed by enoyl-[acyl-carrier protein] reductase II: fabK (H6X83_07115).
(5) Butyryl-[acp] + Malonyl-[acyl-carrier protein] => 3-Oxohexanoyl-[acp]. Butyryl-[acp] + Malonyl-[acyl-carrier protein] <=> 3-Oxohexanoyl-[acp] + CO2 + Acyl-carrier protein (R04952, EC 2.3.1.179). Catalysed by 3-oxoacyl-[acyl-carrier-protein] synthase II: fabF.
(6) 3-Oxohexanoyl-[acp] => (3R)-3-Hydroxyhexanoyl-[acyl-carrier protein]. (3R)-3-Hydroxyhexanoyl-[acyl-carrier protein] + NADP+ <=> 3-Oxohexanoyl-[acp] + NADPH + H+ (R04953, EC 1.1.1.100). Catalysed by 3-oxoacyl-[acyl-carrier protein] reductase: fabG.
(7) (3R)-3-Hydroxyhexanoyl-[acyl-carrier protein] => trans-Hex-2-enoyl-[acp]. (3R)-3-Hydroxyhexanoyl-[acyl-carrier protein] <=> trans-Hex-2-enoyl-[acp] + H2O (R04954, EC 4.2.1.59). Catalysed by 3-hydroxyacyl-[acyl-carrier-protein] dehydratase: H6X83_07090.
(8) trans-Hex-2-enoyl-[acp] => Hexanoyl-[acp]. Hexanoyl-[acp] + NAD+ <=> trans-Hex-2-enoyl-[acp] + NADH + H+ (R04955, EC 1.3.1.9). Catalysed by enoyl-[acyl-carrier protein] reductase II: fabK.
(9) Hexanoyl-[acp] + Malonyl-[acyl-carrier protein] => 3-Oxooctanoyl-[acp]. Hexanoyl-[acp] + Malonyl-[acyl-carrier protein] <=> 3-Oxooctanoyl-[acp] + CO2 + Acyl-carrier protein (R04957, EC 2.3.1.179). Catalysed by 3-oxoacyl-[acyl-carrier-protein] synthase II: fabF.
(10) 3-Oxooctanoyl-[acp] => (3R)-3-Hydroxyoctanoyl-[acyl-carrier protein]. (3R)-3-Hydroxyoctanoyl-[acyl-carrier protein] + NADP+ <=> 3-Oxooctanoyl-[acp] + NADPH + H+ (R04536, EC 1.1.1.100). Catalysed by 3-oxoacyl-[acyl-carrier protein] reductase: fabG.
(11) (3R)-3-Hydroxyoctanoyl-[acyl-carrier protein] => trans-Oct-2-enoyl-[acp]. (3R)-3-Hydroxyoctanoyl-[acyl-carrier protein] <=> trans-Oct-2-enoyl-[acp] + H2O (R04537, EC 4.2.1.59). Catalysed by 3-hydroxyacyl-[acyl-carrier-protein] dehydratase: H6X83_07090.
(12) trans-Oct-2-enoyl-[acp] => Octanoyl-[acp]. Octanoyl-[acp] + NAD+ <=> trans-Oct-2-enoyl-[acp] + NADH + H+ (R04958, EC 1.3.1.9). Catalysed by enoyl-[acyl-carrier protein] reductase II: fabK.
(13) Octanoyl-[acp] + Malonyl-[acyl-carrier protein] => 3-Oxodecanoyl-[acp]. Octanoyl-[acp] + Malonyl-[acyl-carrier protein] <=> 3-Oxodecanoyl-[acp] + CO2 + Acyl-carrier protein (R04960, EC 2.3.1.179). Catalysed by 3-oxoacyl-[acyl-carrier-protein] synthase II: fabF.
(14) 3-Oxodecanoyl-[acp] => (3R)-3-Hydroxydecanoyl-[acyl-carrier protein]. (3R)-3-Hydroxydecanoyl-[acyl-carrier protein] + NADP+ <=> 3-Oxodecanoyl-[acp] + NADPH (R04534, EC 1.1.1.100). Catalysed by 3-oxoacyl-[acyl-carrier protein] reductase: fabG.
(15) (3R)-3-Hydroxydecanoyl-[acyl-carrier protein] => trans-Dec-2-enoyl-[acp]. (3R)-3-Hydroxydecanoyl-[acyl-carrier protein] <=> trans-Dec-2-enoyl-[acp] + H2O (R04535, EC 4.2.1.59). Catalysed by 3-hydroxyacyl-[acyl-carrier-protein] dehydratase: H6X83_07090.
(16) trans-Dec-2-enoyl-[acp] => Decanoyl-[acp]. Decanoyl-[acp] + NAD+ <=> trans-Dec-2-enoyl-[acp] + NADH + H+ (R04961, EC 1.3.1.9). Catalysed by enoyl-[acyl-carrier protein] reductase II: fabK.
(17) Decanoyl-[acp] + Malonyl-[acyl-carrier protein] => 3-Oxododecanoyl-[acp]. Decanoyl-[acp] + Malonyl-[acyl-carrier protein] <=> 3-Oxododecanoyl-[acp] + CO2 + Acyl-carrier protein (R04963, EC 2.3.1.179). Catalysed by 3-oxoacyl-[acyl-carrier-protein] synthase II: fabF.
(18) 3-Oxododecanoyl-[acp] => (3R)-3-Hydroxydodecanoyl-[acyl-carrier protein]. (3R)-3-Hydroxydodecanoyl-[acyl-carrier protein] + NADP+ <=> 3-Oxododecanoyl-[acp] + NADPH + H+ (R04964, EC 1.1.1.100). Catalysed by 3-oxoacyl-[acyl-carrier protein] reductase: fabG.
(19) (3R)-3-Hydroxydodecanoyl-[acyl-carrier protein] => trans-Dodec-2-enoyl-[acp]. (3R)-3-Hydroxydodecanoyl-[acyl-carrier protein] <=> trans-Dodec-2-enoyl-[acp] + H2O (R04965, EC 4.2.1.59). Catalysed by 3-hydroxyacyl-[acyl-carrier-protein] dehydratase: H6X83_07090.
(20) trans-Dodec-2-enoyl-[acp] => Dodecanoyl-[acyl-carrier protein]. Dodecanoyl-[acyl-carrier protein] + NAD+ <=> trans-Dodec-2-enoyl-[acp] + NADH + H+ (R04724, EC 1.3.1.9). Catalysed by enoyl-[acyl-carrier protein] reductase II: fabK.
(21) Dodecanoyl-[acyl-carrier protein] + Malonyl-[acyl-carrier protein] => 3-Oxotetradecanoyl-[acp]. Dodecanoyl-[acyl-carrier protein] + Malonyl-[acyl-carrier protein] <=> 3-Oxotetradecanoyl-[acp] + CO2 + Acyl-carrier protein (R04726, EC 2.3.1.179). Catalysed by 3-oxoacyl-[acyl-carrier-protein] synthase II: fabF.
(22) 3-Oxotetradecanoyl-[acp] => (3R)-3-Hydroxytetradecanoyl-[acyl-carrier protein]. (3R)-3-Hydroxytetradecanoyl-[acyl-carrier protein] + NADP+ <=> 3-Oxotetradecanoyl-[acp] + NADPH + H+ (R04566, EC 1.1.1.100). Catalysed by 3-oxoacyl-[acyl-carrier protein] reductase: fabG.
(23) (3R)-3-Hydroxytetradecanoyl-[acyl-carrier protein] => trans-Tetradec-2-enoyl-[acp]. (3R)-3-Hydroxytetradecanoyl-[acyl-carrier protein] <=> trans-Tetradec-2-enoyl-[acp] + H2O (R04568, EC 4.2.1.59). Catalysed by 3-hydroxyacyl-[acyl-carrier-protein] dehydratase: H6X83_07090.
(24) trans-Tetradec-2-enoyl-[acp] => Tetradecanoyl-[acp]. Tetradecanoyl-[acp] + NAD+ <=> trans-Tetradec-2-enoyl-[acp] + NADH + H+ (R04966, EC 1.3.1.9). Catalysed by enoyl-[acyl-carrier protein] reductase II: fabK.
(25) Tetradecanoyl-[acp] + Malonyl-[acyl-carrier protein] => 3-Oxohexadecanoyl-[acp]. Tetradecanoyl-[acp] + Malonyl-[acyl-carrier protein] <=> 3-Oxohexadecanoyl-[acp] + CO2 + Acyl-carrier protein (R04968, EC 2.3.1.179). Catalysed by 3-oxoacyl-[acyl-carrier-protein] synthase II: fabF.
(26) 3-Oxohexadecanoyl-[acp] => (3R)-3-Hydroxypalmitoyl-[acyl-carrier protein]. (3R)-3-Hydroxypalmitoyl-[acyl-carrier protein] + NADP+ <=> 3-Oxohexadecanoyl-[acp] + NADPH + H+ (R04543, EC 1.1.1.100). Catalysed by 3-oxoacyl-[acyl-carrier protein] reductase: fabG.
(27) (3R)-3-Hydroxypalmitoyl-[acyl-carrier protein] => trans-Hexadec-2-enoyl-[acp]. (3R)-3-Hydroxypalmitoyl-[acyl-carrier protein] <=> trans-Hexadec-2-enoyl-[acp] + H2O (R04544, EC 4.2.1.59). Catalysed by 3-hydroxyacyl-[acyl-carrier-protein] dehydratase: H6X83_07090.
(28) trans-Hexadec-2-enoyl-[acp] => Hexadecanoyl-[acp]. Hexadecanoyl-[acp] + NAD+ <=> trans-Hexadec-2-enoyl-[acp] + NADH + H+ (R04969, EC 1.3.1.9). Catalysed by enoyl-[acyl-carrier protein] reductase II: fabK.

## Fatty acid biosynthesis, initiation (module M00082, complete in this genome)
(1) Acetyl-CoA => Malonyl-CoA. ATP + Acetyl-CoA + HCO3- <=> ADP + Orthophosphate + Malonyl-CoA (R00742, EC 6.4.1.2). Catalysed by acetyl-CoA carboxylase, biotin carboxylase subunit: accC (H6X83_07085); acetyl-CoA carboxylase carboxyl transferase subunit alpha: H6X83_07075; acetyl-CoA carboxylase carboxyl transferase subunit beta: H6X83_07080; acetyl-CoA carboxylase biotin carboxyl carrier protein: accB (H6X83_07095).
(2) Malonyl-CoA => Malonyl-[acyl-carrier protein]. Malonyl-CoA + Acyl-carrier protein <=> CoA + Malonyl-[acyl-carrier protein] (R01626, EC 2.3.1.39). Catalysed by [acyl-carrier-protein] S-malonyltransferase: H6X83_07110.
(3) From the substrate of step 1: Acetyl-CoA => Acetyl-[acyl-carrier protein]. Reaction R01624. No gene is listed for this step.
(4) Acetyl-[acyl-carrier protein] + Malonyl-[acyl-carrier protein] => Acetoacetyl-[acp]. Reaction R04355 (fabF), as in step 1 of module M00083.
* Alternative to steps 3-4: Acetyl-CoA + Malonyl-[acyl-carrier protein] => Acetoacetyl-[acp]. Acetyl-CoA + Malonyl-[acyl-carrier protein] <=> Acetoacetyl-[acp] + CoA + CO2 (R10707, EC 2.3.1.180). Catalysed by 3-oxoacyl-[acyl-carrier-protein] synthase III: H6X83_07125, H6X83_10220.

## Further reactions
* Hexanoyl-CoA => trans-Hex-2-enoyl-CoA. Hexanoyl-CoA + FAD <=> trans-Hex-2-enoyl-CoA + FADH2 (R04751, EC 1.3.8.1). Catalysed by butyryl-CoA dehydrogenase: H6X83_06060.
* 3-Oxohexanoyl-CoA <=> Butanoyl-CoA + Acetyl-CoA. Acetyl-CoA + Butanoyl-CoA <=> CoA + 3-Oxohexanoyl-CoA (R01177, EC 2.3.1.9). Catalysed by acetyl-CoA C-acetyltransferase: H6X83_06045.
* Butanoyl-CoA <=> Crotonoyl-CoA. Butanoyl-CoA + FAD <=> FADH2 + Crotonoyl-CoA (R01175, EC 1.3.8.1). Catalysed by butyryl-CoA dehydrogenase: H6X83_06060.
* Acetoacetyl-CoA <=> Acetyl-CoA. 2 Acetyl-CoA <=> CoA + Acetoacetyl-CoA (R00238, EC 2.3.1.9). Catalysed by acetyl-CoA C-acetyltransferase: H6X83_06045.
* Hexadecanoyl-[acp] => 3-Oxostearoyl-[acp]. Hexadecanoyl-[acp] + Malonyl-[acyl-carrier protein] <=> 3-Oxostearoyl-[acp] + Acyl-carrier protein + CO2 (R07762, EC 2.3.1.179). Catalysed by 3-oxoacyl-[acyl-carrier-protein] synthase II: fabF.
* 3-Oxostearoyl-[acp] => (3R)-3-Hydroxyoctadecanoyl-[acyl-carrier protein]. 3-Oxostearoyl-[acp] + NADPH + H+ <=> (3R)-3-Hydroxyoctadecanoyl-[acyl-carrier protein] + NADP+ (R07763, EC 1.1.1.100). Catalysed by 3-oxoacyl-[acyl-carrier protein] reductase: fabG.
* (3R)-3-Hydroxyoctadecanoyl-[acyl-carrier protein] => (2E)-Octadecenoyl-[acp]. (3R)-3-Hydroxyoctadecanoyl-[acyl-carrier protein] <=> (2E)-Octadecenoyl-[acp] + H2O (R07764, EC 2.3.1.-, 4.2.1.-). Catalysed by 3-hydroxyacyl-[acyl-carrier-protein] dehydratase: H6X83_07090.
* (2E)-Octadecenoyl-[acp] => Octadecanoyl-[acyl-carrier protein]. (2E)-Octadecenoyl-[acp] + NADH + H+ <=> Octadecanoyl-[acyl-carrier protein] + NAD+ (R07765, EC 1.3.1.9). Catalysed by enoyl-[acyl-carrier protein] reductase II: fabK.

## Modules complete in this genome
* Fatty acid biosynthesis, initiation (M00082)
* Fatty acid biosynthesis, elongation (M00083)
